One subsystem of AGORA2 Streptococcus agalactiae FSL S3 268, a genome-scale metabolic model of Streptococcus agalactiae FSL S3 268, version 2.01: 8 reactions and 8 genes.

- L-alanine ⇌ D-alanine in the cytosol. Alanine Racemase (EC 5.1.1.1), encoded by 1154802.3.529.peg.
- 2 D-alanine + ATP → ADP + D-Alanyl-D-alanine + H+ + phosphate in the cytosol. D-alanine--D-alanine ligase (EC 6.3.2.4), no gene assigned.
- N-acetyl-L-aspartate(2-) + H2O → Acetate + L-aspartate in the cytosol. N-Acetyl-L-Aspartate Amidohydrolase (EC 3.5.1.15), encoded by SAG0044_RS118565.
- L-aspartate + ATP + L-citrulline ⇌ AMP + N(omega)-(L-Arginino)succinate + H+ + Diphosphate in the cytosol. argininosuccinate synthase, reversible (EC 6.3.4.5), encoded by 1154802.3.1217_23.peg.
- N(omega)-(L-Arginino)succinate ⇌ L-arginine + Fumarate in the cytosol. Argininosuccinate Lyase (EC 4.3.2.1), encoded by 1154802.3.1218_26.peg or 1154802.3.1481_25.peg.
- L-aspartate + ATP + Ammonium → AMP + L-asparagine + H+ + Diphosphate in the cytosol. asparagine synthetase (EC 6.3.1.1), encoded by 1154802.3.38.peg.
- L-asparagine + H2O → L-aspartate + Ammonium in the cytosol. L-Asparagine Amidohydrolase / Cyanoamino Acid Metabolism / Nitrogen Metabolism Ec:3.5.1.1 Ec:3.5.1.38, encoded by 1154802.3.524_15.peg.
- 2-Oxoglutarate + L-aspartate ⇌ L-glutamate + Oxaloacetate in the cytosol. Aspartate Transaminase (EC 2.6.1.1), encoded by 1154802.3.2021.peg.

Subsystem: Alanine and aspartate metabolism